One subsystem of 123 (SBRG/bigg_models), a genome-scale metabolic model of an organism or community that the file does not name: 333 reactions and 244 genes (part 1 of 2).

reaction | equation | compartment | EC | gene rule | PMID
1,2 diacylglycerol transport via flipping (periplasm to cytoplasm, n-C12:0) | 1,2-Diacyl-sn-glycerol (didodecanoyl, n-C12:0) [periplasm] => 1,2-Diacyl-sn-glycerol (didodecanoyl, n-C12:0) [cytosol] | several | - | - | -
1,2 diacylglycerol transport via flipping (periplasm to cytoplasm, n-C14:0) | 1,2-Diacyl-sn-glycerol (ditetradecanoyl, n-C14:0) [periplasm] => 1,2-Diacyl-sn-glycerol (ditetradecanoyl, n-C14:0) [cytosol] | several | - | - | -
1,2 diacylglycerol transport via flipping (periplasm to cytoplasm, n-C14:1) | 1,2-Diacyl-sn-glycerol (ditetradec-7-enoyl, n-C14:1) [periplasm] => 1,2-Diacyl-sn-glycerol (ditetradec-7-enoyl, n-C14:1) [cytosol] | several | - | - | -
1,2 diacylglycerol transport via flipping (periplasm to cytoplasm, n-C16:0) | 1,2-Diacyl-sn-glycerol (dihexadecanoyl, n-C16:0) [periplasm] => 1,2-Diacyl-sn-glycerol (dihexadecanoyl, n-C16:0) [cytosol] | several | - | - | -
1,2 diacylglycerol transport via flipping (periplasm to cytoplasm, n-C16:1) | 1,2-Diacyl-sn-glycerol (dihexadec-9-enoyl, n-C16:1) [periplasm] => 1,2-Diacyl-sn-glycerol (dihexadec-9-enoyl, n-C16:1) [cytosol] | several | - | - | -
1,2 diacylglycerol transport via flipping (periplasm to cytoplasm, n-C18:0) | 1,2-Diacyl-sn-glycerol (dioctadecanoyl, n-C18:0) [periplasm] => 1,2-Diacyl-sn-glycerol (dioctadecanoyl, n-C18:0) [cytosol] | several | - | - | -
1,2 diacylglycerol transport via flipping (periplasm to cytoplasm, n-C18:1) | 1,2-Diacyl-sn-glycerol (dioctadec-11-enoyl, n-C18:1) [periplasm] => 1,2-Diacyl-sn-glycerol (dioctadec-11-enoyl, n-C18:1) [cytosol] | several | - | - | -
(R)-Propane-1,2-diol facilitated transport (periplasm) | (R)-Propane-1,2-diol [periplasm] <=> (R)-Propane-1,2-diol [cytosol] | several | - | - | -
(S)-Propane-1,2-diol facilitated transport (periplasm) | (S)-Propane-1,2-diol [periplasm] <=> (S)-Propane-1,2-diol [cytosol] | several | - | - | -
1,4-alpha-D-glucan transport via ABC system (periplasm) | ATP [cytosol] + H2O [cytosol] + 1,4-alpha-D-glucan [periplasm] => Phosphate [cytosol] + 1,4-alpha-D-glucan [cytosol] + H+ [cytosol] + ADP [cytosol] | several | - | EC55989_4525 and EC55989_4524 and EC55989_4523 and EC55989_4526 | -
2,3-diaminopropionate transport in via proton symport | H+ [periplasm] + 2,3-diaminopropionate [periplasm] => H+ [cytosol] + 2,3-diaminopropionate [cytosol] | several | - | - | -
2-Acyl-sn-glycero-3-phosphatidate (n-C12:0) transporter via facilitated diffusion (periplasm) | 2-dodecanoyl-sn-glycerol 3-phosphate [periplasm] => 2-dodecanoyl-sn-glycerol 3-phosphate [cytosol] | several | - | EC55989_3111 | -
2-Acyl-sn-glycero-3-phosphatidate (n-C14:0) transporter via facilitated diffusion (periplasm) | 2-tetradecanoyl-sn-glycerol 3-phosphate [periplasm] => 2-tetradecanoyl-sn-glycerol 3-phosphate [cytosol] | several | - | EC55989_3111 | -
2-Acyl-sn-glycero-3-phosphatidate (n-C14:1) transporter via facilitated diffusion (periplasm) | 2-tetradec-7-enoyl-sn-glycerol 3-phosphate [periplasm] => 2-tetradec-7-enoyl-sn-glycerol 3-phosphate [cytosol] | several | - | EC55989_3111 | -
2-Acyl-sn-glycero-3-phosphatidate (n-C16:0) transporter via facilitated diffusion (periplasm) | 2-hexadecanoyl-sn-glycerol 3-phosphate [periplasm] => 2-hexadecanoyl-sn-glycerol 3-phosphate [cytosol] | several | - | EC55989_3111 | -
2-Acyl-sn-glycero-3-phosphatidate (n-C16:1) transporter via facilitated diffusion (periplasm) | 2-hexadec-9-enoyl-sn-glycerol 3-phosphate [periplasm] => 2-hexadec-9-enoyl-sn-glycerol 3-phosphate [cytosol] | several | - | EC55989_3111 | -
2-Acyl-sn-glycero-3-phosphatidate (n-C18:0) transporter via facilitated diffusion (periplasm) | 2-octadecanoyl-sn-glycerol 3-phosphate [periplasm] => 2-octadecanoyl-sn-glycerol 3-phosphate [cytosol] | several | - | EC55989_3111 | -
2-Acyl-sn-glycero-3-phosphatidate (n-C18:1) transporter via facilitated diffusion (periplasm) | 2-octadec-11-enoyl-sn-glycerol 3-phosphate [periplasm] => 2-octadec-11-enoyl-sn-glycerol 3-phosphate [cytosol] | several | - | EC55989_3111 | -
2-Acyl-sn-glycero-3-phosphoethanolamine (n-C12:0) transporter via facilitated diffusion (periplasm) | 2-Acyl-sn-glycero-3-phosphoethanolamine (n-C12:0) [periplasm] => 2-Acyl-sn-glycero-3-phosphoethanolamine (n-C12:0) [cytosol] | several | - | EC55989_3111 | -
2-Acyl-sn-glycero-3-phosphoethanolamine (n-C14:0) transporter via facilitated diffusion (periplasm) | 2-Acyl-sn-glycero-3-phosphoethanolamine (n-C14:0) [periplasm] => 2-Acyl-sn-glycero-3-phosphoethanolamine (n-C14:0) [cytosol] | several | - | EC55989_3111 | -
2-Acyl-sn-glycero-3-phosphoethanolamine (n-C14:1) transporter via facilitated diffusion (periplasm) | 2-Acyl-sn-glycero-3-phosphoethanolamine (n-C14:1) [periplasm] => 2-Acyl-sn-glycero-3-phosphoethanolamine (n-C14:1) [cytosol] | several | - | EC55989_3111 | -
2-Acyl-sn-glycero-3-phosphoethanolamine (n-C16:0) transporter via facilitated diffusion (periplasm) | 2-Acyl-sn-glycero-3-phosphoethanolamine (n-C16:0) [periplasm] => 2-Acyl-sn-glycero-3-phosphoethanolamine (n-C16:0) [cytosol] | several | - | EC55989_3111 | -
2-Acyl-sn-glycero-3-phosphoethanolamine (n-C16:1) transporter via facilitated diffusion (periplasm) | 2-Acyl-sn-glycero-3-phosphoethanolamine (n-C16:1) [periplasm] => 2-Acyl-sn-glycero-3-phosphoethanolamine (n-C16:1) [cytosol] | several | - | EC55989_3111 | -
2-Acyl-sn-glycero-3-phosphoethanolamine (n-C18:0) transporter via facilitated diffusion (periplasm) | 2-Acyl-sn-glycero-3-phosphoethanolamine (n-C18:0) [periplasm] => 2-Acyl-sn-glycero-3-phosphoethanolamine (n-C18:0) [cytosol] | several | - | EC55989_3111 | -
2-Acyl-sn-glycero-3-phosphoethanolamine (n-C18:1) transporter via facilitated diffusion (periplasm) | 2-Acyl-sn-glycero-3-phosphoethanolamine (n-C18:1) [periplasm] => 2-Acyl-sn-glycero-3-phosphoethanolamine (n-C18:1) [cytosol] | several | - | EC55989_3111 | -
2-Acyl-sn-glycero-3-phosphoglycerol (n-C12:0) transporter via facilitated diffusion (periplasm) | 2-Acyl-sn-glycero-3-phosphoglycerol (n-C12:0) [periplasm] => 2-Acyl-sn-glycero-3-phosphoglycerol (n-C12:0) [cytosol] | several | - | EC55989_3111 | -
2-Acyl-sn-glycero-3-phosphoglycerol (n-C14:0) transporter via facilitated diffusion (periplasm) | 2-Acyl-sn-glycero-3-phosphoglycerol (n-C14:0) [periplasm] => 2-Acyl-sn-glycero-3-phosphoglycerol (n-C14:0) [cytosol] | several | - | EC55989_3111 | -
2-Acyl-sn-glycero-3-phosphoglycerol (n-C14:1) transporter via facilitated diffusion (periplasm) | 2-Acyl-sn-glycero-3-phosphoglycerol (n-C14:1) [periplasm] => 2-Acyl-sn-glycero-3-phosphoglycerol (n-C14:1) [cytosol] | several | - | EC55989_3111 | -
2-Acyl-sn-glycero-3-phosphoglycerol (n-C16:0) transporter via facilitated diffusion (periplasm) | 2-Acyl-sn-glycero-3-phosphoglycerol (n-C16:0) [periplasm] => 2-Acyl-sn-glycero-3-phosphoglycerol (n-C16:0) [cytosol] | several | - | EC55989_3111 | -
2-Acyl-sn-glycero-3-phosphoglycerol (n-C16:1) transporter via facilitated diffusion (periplasm) | 2-Acyl-sn-glycero-3-phosphoglycerol (n-C16:1) [periplasm] => 2-Acyl-sn-glycero-3-phosphoglycerol (n-C16:1) [cytosol] | several | - | EC55989_3111 | -
2-Acyl-sn-glycero-3-phosphoglycerol (n-C18:0) transporter via facilitated diffusion (periplasm) | 2-Acyl-sn-glycero-3-phosphoglycerol (n-C18:0) [periplasm] => 2-Acyl-sn-glycero-3-phosphoglycerol (n-C18:0) [cytosol] | several | - | EC55989_3111 | -
2-Acyl-sn-glycero-3-phosphoglycerol (n-C18:1) transporter via facilitated diffusion (periplasm) | 2-Acyl-sn-glycero-3-phosphoglycerol (n-C18:1) [periplasm] => 2-Acyl-sn-glycero-3-phosphoglycerol (n-C18:1) [cytosol] | several | - | EC55989_3111 | -
3-hydroxypropionate transport via proton symport (periplasm) | H+ [cytosol] + 3-Hydroxypropanoate [cytosol] => 3-Hydroxypropanoate [periplasm] + H+ [periplasm] | several | - | - | -
5-Dehydro-D-gluconate transport via proton symport, reversible (periplasm) | 5-Dehydro-D-gluconate [periplasm] + H+ [periplasm] <=> 5-Dehydro-D-gluconate [cytosol] + H+ [cytosol] | several | - | EC55989_4823 | -
5-Methylthio-D-ribose transport via proton symport (periplasm) | 5-Methylthio-D-ribose [cytosol] + H+ [cytosol] => H+ [periplasm] + 5-Methylthio-D-ribose [periplasm] | several | - | - | -
Acetaldehyde reversible transport (periplasm) | Acetaldehyde [periplasm] <=> Acetaldehyde [cytosol] | several | - | none (spontaneous) | -
N-Acetyl-D-glucosamine transport via PEP:Pyr PTS  (periplasm) | Phosphoenolpyruvate [cytosol] + N-Acetyl-D-glucosamine [periplasm] => N-Acetyl-D-glucosamine 6-phosphate [cytosol] + Pyruvate [cytosol] | several | - | (EC55989_2707 and EC55989_1213 and EC55989_2705 and EC55989_2706) or (EC55989_0665 and EC55989_2705 and EC55989_2706) | -
Pyruvate reversible transport via proton symport (periplasm) | H+ [periplasm] + Pyruvate [periplasm] <=> Pyruvate [cytosol] + H+ [cytosol] | several | - | - | -
N-acetyl-D-mannosamine transport via PTS  (periplasm) | Phosphoenolpyruvate [cytosol] + N-Acetyl-D-mannosamine [periplasm] => Pyruvate [cytosol] + N-Acetyl-D-mannosamine 6-phosphate [cytosol] | several | - | EC55989_1990 and EC55989_1991 and EC55989_1992 and EC55989_2705 and EC55989_2706 | -
N-acetylmuramate transport via PEP:Pyr PTS (periplasm) | Phosphoenolpyruvate [cytosol] + N-Acetylmuramate [periplasm] => Pyruvate [cytosol] + N-acetylmuramate 6-phosphate [cytosol] | several | - | EC55989_2707 and EC55989_2718 and EC55989_2705 and EC55989_2706 | -
N-acetylneuraminate proton symport (periplasm) | H+ [periplasm] + N-Acetylneuraminate [periplasm] => N-Acetylneuraminate [cytosol] + H+ [cytosol] | several | - | EC55989_3637 | -
O-Acetyl-L-serine export via facilitated transport | O-Acetyl-L-serine [cytosol] => O-Acetyl-L-serine [periplasm] | several | - | EC55989_2867 or EC55989_1674 | -
Acetate reversible transport via proton symport (periplasm) | H+ [periplasm] + Acetate [periplasm] <=> H+ [cytosol] + Acetate [cytosol] | several | - | - | -
Na+/Acetate symport (periplasm) | Acetate [periplasm] + Sodium [periplasm] => Acetate [cytosol] + Sodium [cytosol] | several | - | EC55989_4562 | -
Adenine transport via proton symport (reversible) (periplasm) | H+ [periplasm] + Adenine [periplasm] <=> H+ [cytosol] + Adenine [cytosol] | several | - | EC55989_4121 or EC55989_4132 | -
Adenosine transport in via proton symport (periplasm) | Adenosine [periplasm] + H+ [periplasm] => Adenosine [cytosol] + H+ [cytosol] | several | - | EC55989_3257 or EC55989_2688 | -
ADNt2rpp | Adenosine [periplasm] + H+ [periplasm] <=> Adenosine [cytosol] + H+ [cytosol] | several | - | EC55989_2695 | -
Adenosylcobalamin transport via ABC system (periplasm) | Adenosylcobalamin [periplasm] + H2O [cytosol] + ATP [cytosol] => Phosphate [cytosol] + Adenosylcobalamin [cytosol] + H+ [cytosol] + ADP [cytosol] | several | - | EC55989_1879 and EC55989_1877 and EC55989_0153 | -
2-oxoglutarate reversible transport via symport (periplasm) | H+ [periplasm] + 2-Oxoglutarate [periplasm] <=> 2-Oxoglutarate [cytosol] + H+ [cytosol] | several | - | EC55989_2877 | -
D-alanyl-D-alanine (DalaDala) transport via ABC system (periplasm) | ATP [cytosol] + H2O [cytosol] + D-Alanyl-D-alanine [periplasm] => H+ [cytosol] + ADP [cytosol] + D-Alanyl-D-alanine [cytosol] + Phosphate [cytosol] | several | - | (EC55989_1619 and EC55989_1618 and EC55989_1617 and EC55989_1616 and EC55989_1615) or (EC55989_3996 and EC55989_3994 and EC55989_3993 and EC55989_3992 and EC55989_3991) | -
L-alanine transport via ABC system (periplasm) | ATP [cytosol] + L-Alanine [periplasm] + H2O [cytosol] => L-Alanine [cytosol] + Phosphate [cytosol] + ADP [cytosol] + H+ [cytosol] | several | - | EC55989_3862 and EC55989_3863 and EC55989_3865 and EC55989_3868 and EC55989_3864 | -
ALAt2rpp | H+ [periplasm] + L-Alanine [periplasm] <=> H+ [cytosol] + L-Alanine [cytosol] | several | - | - | -
L-alanine transport in via proton symport (periplasm) | H+ [periplasm] + L-Alanine [periplasm] => L-Alanine [cytosol] + H+ [cytosol] | several | - | EC55989_4768 | -
L-alanine transport in via sodium symport (periplasm) | Sodium [periplasm] + L-Alanine [periplasm] => Sodium [cytosol] + L-Alanine [cytosol] | several | - | EC55989_0007 | -
Allantoin transport in via proton symport (periplasm) | Allantoin [periplasm] + H+ [periplasm] <=> H+ [cytosol] + Allantoin [cytosol] | several | - | EC55989_0525 | -
Aerobactin transport via ABC system (periplasm) | ATP [cytosol] + H2O [cytosol] + Aerobactin [periplasm] => Aerobactin [cytosol] + ADP [cytosol] + H+ [cytosol] + Phosphate [cytosol] | several | - | EC55989_0147 and EC55989_0145 and EC55989_0146 | -
Arbutin transport via PEP:Pyr PTS (periplasm) | Phosphoenolpyruvate [cytosol] + Arbutin [periplasm] => Pyruvate [cytosol] + Arbutin 6-phosphate [cytosol] | several | - | (EC55989_4192 and EC55989_2705 and EC55989_2706) or (EC55989_2977 and EC55989_2705 and EC55989_2706) | -
L-ascorbate transport via PEP:Pyr PTS (periplasm) | Phosphoenolpyruvate [cytosol] + L-Ascorbate [periplasm] => L-ascorbate-6-phosphate [cytosol] + Pyruvate [cytosol] | several | - | EC55989_2705 and EC55989_2706 and EC55989_4752 and EC55989_4751 and EC55989_4750 | -
L-asparagine transport via ABC system (periplasm) | ATP [cytosol] + L-Asparagine [periplasm] + H2O [cytosol] => L-Asparagine [cytosol] + Phosphate [cytosol] + H+ [cytosol] + ADP [cytosol] | several | - | - | -
L-asparagine reversible transport via proton symport (periplasm) | H+ [periplasm] + L-Asparagine [periplasm] <=> L-Asparagine [cytosol] + H+ [cytosol] | several | - | EC55989_1586 | -
Arsenite efflux via ATP hydrolysis (periplasm) | ATP [cytosol] + H2O [cytosol] + arsenite [cytosol] => arsenite [periplasm] + Phosphate [cytosol] + H+ [cytosol] + ADP [cytosol] | several | 3.6.3.16 | EC55989_3943 | -
L-aspartate transport via ABC system (periplasm) | ATP [cytosol] + L-Aspartate [periplasm] + H2O [cytosol] => ADP [cytosol] + Phosphate [cytosol] + L-Aspartate [cytosol] + H+ [cytosol] | several | 3.6.3.21 | EC55989_0649 and EC55989_0648 and EC55989_0647 and EC55989_0646 | -
ASPt2rpp | H+ [periplasm] + L-Aspartate [periplasm] <=> L-Aspartate [cytosol] + H+ [cytosol] | several | - | - | -
Aspartate transport via proton symport (2 H) (periplasm) | 2 H+ [periplasm] + L-Aspartate [periplasm] => L-Aspartate [cytosol] + 2 H+ [cytosol] | several | - | EC55989_3975 | -
L-asparate transport via proton symport (3 H) (periplasm) | 3 H+ [periplasm] + L-Aspartate [periplasm] => L-Aspartate [cytosol] + 3 H+ [cytosol] | several | - | EC55989_4693 or EC55989_4614 | -
L-aspartate transport in via proton symport (periplasm) | H+ [periplasm] + L-Aspartate [periplasm] => H+ [cytosol] + L-Aspartate [cytosol] | several | - | EC55989_4572 | -
Beta-alanine transport in via proton symport (periplasm) | H+ [periplasm] + beta-Alanine [periplasm] => beta-Alanine [cytosol] + H+ [cytosol] | several | - | EC55989_4768 | -
Biotin transport via proton symport (periplasm) | Biotin [periplasm] + H+ [periplasm] => Biotin [cytosol] + H+ [cytosol] | several | - | - | -
Butanesulfonate transport via ABC system (periplasm) | ATP [cytosol] + butanesulfonate [periplasm] + H2O [cytosol] => Phosphate [cytosol] + ADP [cytosol] + H+ [cytosol] + butanesulfonate [cytosol] | several | - | (EC55989_0985 and EC55989_0982 and EC55989_0983) or (EC55989_0372 and EC55989_0373 and EC55989_0374) | -
Cobinamide transport via ABC system (uptake, periplasm) | ATP [cytosol] + Cobinamide [periplasm] + H2O [cytosol] => Phosphate [cytosol] + ADP [cytosol] + Cobinamide [cytosol] + H+ [cytosol] | several | 3.6.3.33 | EC55989_1879 and EC55989_1877 and EC55989_0153 | -
Cob(1)alamin transport via ABC system (periplasm) | Cob(I)alamin [periplasm] + H2O [cytosol] + ATP [cytosol] => Cob(I)alamin [cytosol] + Phosphate [cytosol] + H+ [cytosol] + ADP [cytosol] | several | 3.6.3.33 | EC55989_1879 and EC55989_1877 and EC55989_0153 | -
L-Cysteinylglycine (Cys-Gly) transport via ABC system (periplasm) | ATP [cytosol] + H2O [cytosol] + Cys-Gly [periplasm] => Phosphate [cytosol] + ADP [cytosol] + H+ [cytosol] + Cys-Gly [cytosol] | several | - | EC55989_3996 and EC55989_3994 and EC55989_3993 and EC55989_3992 and EC55989_3991 | -
Choline transport via ABC system (periplasm) | H2O [cytosol] + ATP [cytosol] + Choline [periplasm] => Choline [cytosol] + Phosphate [cytosol] + ADP [cytosol] + H+ [cytosol] | several | - | EC55989_2378 and EC55989_2379 and EC55989_2380 and EC55989_2381 | -
Choline transport via proton symport (periplasm) | H+ [periplasm] + Choline [periplasm] => H+ [cytosol] + Choline [cytosol] | several | - | EC55989_0316 or EC55989_1974 | -
Chitobiose transport via PEP:Pyr PTS (periplasm) | Phosphoenolpyruvate [cytosol] + N,N'-diacetylchitobiose [periplasm] => Pyruvate [cytosol] + diacetylchitobiose-6-phosphate [cytosol] | several | - | EC55989_2706 | -
CO2 transporter via diffusion (periplasm) | CO2 [periplasm] <=> CO2 [cytosol] | several | - | none (spontaneous) | -
Coprogen transport via ABC system (periplasm) | ATP [cytosol] + coprogen [periplasm] + H2O [cytosol] => Phosphate [cytosol] + H+ [cytosol] + ADP [cytosol] + coprogen [cytosol] | several | - | EC55989_0147 and EC55989_0145 and EC55989_0146 | -
L-carnitine transport via ABC system (periplasm) | ATP [cytosol] + H2O [cytosol] + L-Carnitine [periplasm] => ADP [cytosol] + L-Carnitine [cytosol] + H+ [cytosol] + Phosphate [cytosol] | several | - | EC55989_2945 and EC55989_2946 and EC55989_2947 | -
L-carnitine outward transport (H+ antiport) | H+ [periplasm] + L-Carnitine [periplasm] <=> L-Carnitine [cytosol] + H+ [cytosol] | several | - | EC55989_4601 | -
Carnitine/butyrobetaine antiporter (periplasm) | L-Carnitine [periplasm] + gamma-butyrobetaine [cytosol] => L-Carnitine [cytosol] + gamma-butyrobetaine [periplasm] | several | - | EC55989_0040 | -
Cytosine transport in via proton symport (periplasm) | H+ [periplasm] + Cytosine [periplasm] => Cytosine [cytosol] + H+ [cytosol] | several | - | EC55989_0343 | -
Crotonobetaine transport via ABC system (periplasm) | ATP [cytosol] + crotonobetaine [periplasm] + H2O [cytosol] => ADP [cytosol] + crotonobetaine [cytosol] + H+ [cytosol] + Phosphate [cytosol] | several | - | EC55989_2945 and EC55989_2946 and EC55989_2947 | -
Cronobetaine outward transport (H+ antiport) | H+ [periplasm] + crotonobetaine [periplasm] <=> H+ [cytosol] + crotonobetaine [cytosol] | several | - | EC55989_4601 | -
Cyanate transport via proton symport (periplasm) | H+ [periplasm] + Cyanate [periplasm] => Cyanate [cytosol] + H+ [cytosol] | several | - | EC55989_0348 | -
D-cysteine uptake via ABC system (periplasm) | ATP [cytosol] + H2O [cytosol] + D-Cysteine [periplasm] => ADP [cytosol] + D-Cysteine [cytosol] + H+ [cytosol] + Phosphate [cytosol] | several | - | - | -
Cytidine transport in via proton symport (periplasm) | Cytidine [periplasm] + H+ [periplasm] => H+ [cytosol] + Cytidine [cytosol] | several | - | EC55989_2688 or EC55989_3257 | -
CYTDt2rpp | Cytidine [periplasm] + H+ [periplasm] <=> Cytidine [cytosol] + H+ [cytosol] | several | - | EC55989_2695 | -
D-LACt2pp | H+ [periplasm] + D-Lactate [periplasm] <=> H+ [cytosol] + D-Lactate [cytosol] | several | - | EC55989_3384 | -
Deoxyadenosine transport in via proton symport (periplasm) | H+ [periplasm] + Deoxyadenosine [periplasm] => H+ [cytosol] + Deoxyadenosine [cytosol] | several | - | EC55989_3257 or EC55989_2688 | -
D-alanine transport in via proton symport (periplasm) | D-Alanine [periplasm] + H+ [periplasm] => D-Alanine [cytosol] + H+ [cytosol] | several | - | EC55989_4768 | -
M-diaminopimelic acid ABC transport (periplasm) | meso-2,6-Diaminoheptanedioate [periplasm] + H2O [cytosol] + ATP [cytosol] => Phosphate [cytosol] + ADP [cytosol] + meso-2,6-Diaminoheptanedioate [cytosol] + H+ [cytosol] | several | - | - | -
Deoxycytidine transport in via proton symport (periplasm) | H+ [periplasm] + Deoxycytidine [periplasm] => Deoxycytidine [cytosol] + H+ [cytosol] | several | - | EC55989_2688 or EC55989_3257 | -
2-dehydro-3-deoxy-D-gluconate transport via proton symport, reversible (periplasm) | H+ [periplasm] + 2-Dehydro-3-deoxy-D-gluconate [periplasm] <=> 2-Dehydro-3-deoxy-D-gluconate [cytosol] + H+ [cytosol] | several | - | EC55989_4388 | -
Deoxyguanosine transport in via proton symport (periplasm) | H+ [periplasm] + Deoxyguanosine [periplasm] => H+ [cytosol] + Deoxyguanosine [cytosol] | several | - | EC55989_3257 | -
Dihydroxyacetone transport via facilitated diffusion (periplasm) | Dihydroxyacetone [periplasm] <=> Dihydroxyacetone [cytosol] | several | - | - | -
Deoxyinosine transport in via proton symport (periplasm) | H+ [periplasm] + Deoxyinosine [periplasm] => H+ [cytosol] + Deoxyinosine [cytosol] | several | - | EC55989_3257 | -
Dimethyl sulfoxide transport via diffusion (periplasm) | Dimethyl sulfoxide [periplasm] <=> Dimethyl sulfoxide [cytosol] | several | - | none (spontaneous) | -
D-serine transport in via proton symport (periplasm) | H+ [periplasm] + D-Serine [periplasm] => D-Serine [cytosol] + H+ [cytosol] | several | - | EC55989_4768 | -
Deoxyuridine transport in via proton symport (periplasm) | H+ [periplasm] + Deoxyuridine [periplasm] => Deoxyuridine [cytosol] + H+ [cytosol] | several | - | EC55989_3257 or EC55989_2688 | -
Ethanolamine transport in via proton symport | Ethanolamine [periplasm] + H+ [periplasm] => Ethanolamine [cytosol] + H+ [cytosol] | several | - | - | -
Ethanesulfonate transport via ABC system (periplasm) | H2O [cytosol] + ATP [cytosol] + ethanesulfonate [periplasm] => Phosphate [cytosol] + ADP [cytosol] + H+ [cytosol] + ethanesulfonate [cytosol] | several | - | EC55989_0985 and EC55989_0982 and EC55989_0983 | -
Ethanol reversible transport via diffusion (periplasm) | Ethanol [periplasm] <=> Ethanol [cytosol] | several | - | none (spontaneous) | -
Fructose-6-phosphate transport via phosphate antiport (periplasm) | D-Fructose 6-phosphate [periplasm] + 2 Phosphate [cytosol] => 2 Phosphate [periplasm] + D-Fructose 6-phosphate [cytosol] | several | - | EC55989_4134 | -
Formaldehyde transport via diffusion (periplasm) | Formaldehyde [periplasm] <=> Formaldehyde [cytosol] | several | - | none (spontaneous) | -
Enterochelin transport (secretion) | H+ [periplasm] + Enterochelin [cytosol] => H+ [cytosol] + Enterochelin [periplasm] | several | - | EC55989_0583 | -
Fructoselysine transport via proton symport (periplasm) | H+ [periplasm] + fructoselysine [periplasm] => H+ [cytosol] + fructoselysine [cytosol] | several | - | EC55989_3776 | -
D-fructuronate transport via proton symport, reversible (periplasm) | H+ [periplasm] + D-Fructuronate [periplasm] <=> D-Fructuronate [cytosol] + H+ [cytosol] | several | - | EC55989_4985 | -
Fructose transport via PEP:Pyr PTS (f6p generating) (periplasm) | Phosphoenolpyruvate [cytosol] + D-Fructose [periplasm] => Pyruvate [cytosol] + D-Fructose 6-phosphate [cytosol] | several | - | EC55989_1990 and EC55989_1991 and EC55989_1992 and EC55989_2705 and EC55989_2706 | -
D-fructose transport via PEP:Pyr PTS (periplasm) | Phosphoenolpyruvate [cytosol] + D-Fructose [periplasm] => Pyruvate [cytosol] + D-Fructose 1-phosphate [cytosol] | several | - | EC55989_2420 and EC55989_2422 and EC55989_2705 and EC55989_2706 | -
L-fucose transport via proton symport (periplasm) | L-Fucose [periplasm] + H+ [periplasm] <=> L-Fucose [cytosol] + H+ [cytosol] | several | - | EC55989_3080 | -
Fumarate transport via proton symport (2 H) (periplasm) | 2 H+ [periplasm] + Fumarate [periplasm] => Fumarate [cytosol] + 2 H+ [cytosol] | several | - | EC55989_3975 | -
Fumarate transport via proton symport (3 H) (periplasm) | 3 H+ [periplasm] + Fumarate [periplasm] => 3 H+ [cytosol] + Fumarate [cytosol] | several | - | EC55989_4693 or EC55989_4614 or EC55989_0613 | -
Sn-glycerol-3-phosphocholine transport via ABC system (periplasm) | ATP [cytosol] + H2O [cytosol] + sn-Glycero-3-phosphocholine [periplasm] => Phosphate [cytosol] + ADP [cytosol] + H+ [cytosol] + sn-Glycero-3-phosphocholine [cytosol] | several | - | EC55989_3860 and EC55989_3861 and EC55989_3858 and EC55989_3859 | -
Sn-glycerol-3-phosphoethanolamine transport via ABC system (periplasm) | ATP [cytosol] + H2O [cytosol] + sn-Glycero-3-phosphoethanolamine [periplasm] => sn-Glycero-3-phosphoethanolamine [cytosol] + Phosphate [cytosol] + H+ [cytosol] + ADP [cytosol] | several | - | EC55989_3860 and EC55989_3861 and EC55989_3858 and EC55989_3859 | -
Sn-glycerol-3-phosphoglycerol transport via ABC system (periplasm) | ATP [cytosol] + Glycerophosphoglycerol [periplasm] + H2O [cytosol] => ADP [cytosol] + Phosphate [cytosol] + Glycerophosphoglycerol [cytosol] + H+ [cytosol] | several | - | EC55989_3860 and EC55989_3861 and EC55989_3858 and EC55989_3859 | -
Sn-glycerol-3-phosphoethanolamine transport via ABC system (periplasm) | ATP [cytosol] + sn-Glycero-3-phospho-1-inositol [periplasm] + H2O [cytosol] => Phosphate [cytosol] + sn-Glycero-3-phospho-1-inositol [cytosol] + ADP [cytosol] + H+ [cytosol] | several | - | EC55989_3860 and EC55989_3861 and EC55989_3858 and EC55989_3859 | -
Sn-glycerol-3-phosphoserine transport via ABC system (periplasm) | ATP [cytosol] + H2O [cytosol] + Glycerophosphoserine [periplasm] => ADP [cytosol] + Glycerophosphoserine [cytosol] + Phosphate [cytosol] + H+ [cytosol] | several | - | EC55989_3860 and EC55989_3861 and EC55989_3858 and EC55989_3859 | -
Glucose-6-phosphate transport via phosphate antiport (periplasm) | 2 Phosphate [cytosol] + D-Glucose 6-phosphate [periplasm] => D-Glucose 6-phosphate [cytosol] + 2 Phosphate [periplasm] | several | - | EC55989_4134 | -
L-galactonate transport via proton symport (periplasm) | H+ [periplasm] + L-Galactonate [periplasm] => L-Galactonate [cytosol] + H+ [cytosol] | several | - | EC55989_5018 | -
D-galactonate transport via proton symport (periplasm) | H+ [periplasm] + D-Galactonate [periplasm] => D-Galactonate [cytosol] + H+ [cytosol] | several | - | EC55989_4160 | -
D-galactarte transport via proton symport, reversible (periplasm) | H+ [periplasm] + D-Galactarate [periplasm] <=> D-Galactarate [cytosol] + H+ [cytosol] | several | - | EC55989_3068 or EC55989_3545 | -
Galactitol transport via PEP:Pyr PTS (periplasm) | Phosphoenolpyruvate [cytosol] + Galactitol [periplasm] => Galactitol 1-phosphate [cytosol] + Pyruvate [cytosol] | several | - | EC55989_2348 and EC55989_2347 and EC55989_2346 and EC55989_2705 and EC55989_2706 | -
D-galacturonate transport via proton symport, reversible (periplasm) | H+ [periplasm] + D-Galacturonate [periplasm] <=> D-Galacturonate [cytosol] + H+ [cytosol] | several | - | EC55989_3507 | -
D-galactose transport via ABC system (periplasm) | ATP [cytosol] + D-Galactose [periplasm] + H2O [cytosol] => Phosphate [cytosol] + ADP [cytosol] + H+ [cytosol] + D-Galactose [cytosol] | several | 3.6.3.17 | (EC55989_2399 and EC55989_2400 and EC55989_2398) or (EC55989_4789 and EC55989_4786 and EC55989_4787 and EC55989_4788) | -
D-galactose transport in via proton symport (periplasm) | H+ [periplasm] + D-Galactose [periplasm] => H+ [cytosol] + D-Galactose [cytosol] | several | - | EC55989_3236 | -
D-Glucosamine 6-phosphate transport via phosphate antiport (periplasm) | D-Glucosamine 6-phosphate [periplasm] + 2 Phosphate [cytosol] => D-Glucosamine 6-phosphate [cytosol] + 2 Phosphate [periplasm] | several | - | EC55989_4134 | -
D-glucosamine transport via PEP:Pyr PTS (periplasm) | Phosphoenolpyruvate [cytosol] + D-Glucosamine [periplasm] => Pyruvate [cytosol] + D-Glucosamine 6-phosphate [cytosol] | several | - | EC55989_1990 and EC55989_1991 and EC55989_1992 and EC55989_2705 and EC55989_2706 | -
D-gluconate transport via proton symport, reversible (periplasm) | H+ [periplasm] + D-Gluconate [periplasm] <=> D-Gluconate [cytosol] + H+ [cytosol] | several | - | EC55989_4985 or EC55989_3845 or EC55989_3823 or EC55989_4823 | -
D-glucarate transport via proton symport, reversible (periplasm) | H+ [periplasm] + D-Glucarate [periplasm] <=> D-Glucarate [cytosol] + H+ [cytosol] | several | - | EC55989_3545 or EC55989_3068 | -
D-glucuronate transport via proton symport, reversible (periplasm) | H+ [periplasm] + D-Glucuronate [periplasm] <=> H+ [cytosol] + D-Glucuronate [cytosol] | several | - | EC55989_4388 or EC55989_3507 | -
D-glucose transport via ABC system (periplasm) | ATP [cytosol] + H2O [cytosol] + D-Glucose [periplasm] => Phosphate [cytosol] + ADP [cytosol] + D-Glucose [cytosol] + H+ [cytosol] | several | 3.6.3.17 | EC55989_2399 and EC55989_2400 and EC55989_2398 | -
D-glucose transport via PEP:Pyr PTS (periplasm) | Phosphoenolpyruvate [cytosol] + D-Glucose [periplasm] => Pyruvate [cytosol] + D-Glucose 6-phosphate [cytosol] | several | - | (EC55989_2707 and EC55989_1788 and EC55989_2705 and EC55989_2706) or (EC55989_2707 and EC55989_1213 and EC55989_2705 and EC55989_2706) or (EC55989_1990 and EC55989_1991 and EC55989_1992 and EC55989_2705 and EC55989_2706) | -
D-glucose transport in via proton symport (periplasm) | H+ [periplasm] + D-Glucose [periplasm] => D-Glucose [cytosol] + H+ [cytosol] | several | - | EC55989_3236 | -
L-glutamine transport via ABC system (periplasm) | ATP [cytosol] + L-Glutamine [periplasm] + H2O [cytosol] => Phosphate [cytosol] + ADP [cytosol] + H+ [cytosol] + L-Glutamine [cytosol] | several | 3.6.3.21 | EC55989_0855 and EC55989_0854 and EC55989_0853 | -
L-glutamate transport via ABC system (periplasm) | L-Glutamate [periplasm] + H2O [cytosol] + ATP [cytosol] => Phosphate [cytosol] + H+ [cytosol] + L-Glutamate [cytosol] + ADP [cytosol] | several | 3.6.3.21 | EC55989_0649 and EC55989_0648 and EC55989_0647 and EC55989_0646 | -
4-aminobutyrate/glutamate antiport (periplasm) | 4-Aminobutanoate [cytosol] + L-Glutamate [periplasm] <=> L-Glutamate [cytosol] + 4-Aminobutanoate [periplasm] | several | - | EC55989_1624 | -
4-aminobutyrate transport in via proton symport (periplasm) | H+ [periplasm] + 4-Aminobutanoate [periplasm] => 4-Aminobutanoate [cytosol] + H+ [cytosol] | several | - | EC55989_2931 | -
L-glutamate transport via proton symport, reversible (periplasm) | L-Glutamate [periplasm] + H+ [periplasm] <=> L-Glutamate [cytosol] + H+ [cytosol] | several | - | EC55989_4572 | -
Na+/glutamate symport (periplasm) | Sodium [periplasm] + L-Glutamate [periplasm] => L-Glutamate [cytosol] + Sodium [cytosol] | several | - | EC55989_4119 | -
Glyceraldehyde facilitated diffusion (periplasm) | D-Glyceraldehyde [periplasm] <=> D-Glyceraldehyde [cytosol] | several | - | EC55989_4405 | -
Glycine betaine transport via ABC system (periplasm) | ATP [cytosol] + H2O [cytosol] + Glycine betaine [periplasm] => Phosphate [cytosol] + Glycine betaine [cytosol] + H+ [cytosol] + ADP [cytosol] | several | - | EC55989_2378 and EC55989_2379 and EC55989_2380 and EC55989_2381 | -
Glycine betaine transport via proton symport (periplasm) | Glycine betaine [periplasm] + H+ [periplasm] => Glycine betaine [cytosol] + H+ [cytosol] | several | - | EC55989_1974 or EC55989_4601 | -
Sn-Glycerol 2-phosphate transport via ABC system (periplasm) | ATP [cytosol] + Glycerol 2-phosphate [periplasm] + H2O [cytosol] => Phosphate [cytosol] + ADP [cytosol] + Glycerol 2-phosphate [cytosol] + H+ [cytosol] | several | - | EC55989_3860 and EC55989_3861 and EC55989_3858 and EC55989_3859 | -
Sn-Glycerol 3-phosphate transport via ABC system (periplasm) | ATP [cytosol] + Glycerol 3-phosphate [periplasm] + H2O [cytosol] => Phosphate [cytosol] + ADP [cytosol] + Glycerol 3-phosphate [cytosol] + H+ [cytosol] | several | 3.6.3.20 | EC55989_3860 and EC55989_3861 and EC55989_3858 and EC55989_3859 | -
Glycerol-3-phosphate : phosphate antiporter (periplasm) | Glycerol 3-phosphate [periplasm] + Phosphate [cytosol] => Glycerol 3-phosphate [cytosol] + Phosphate [periplasm] | several | - | EC55989_2489 | -
D-glycerate transport via proton symport, reversible (periplasm) | (R)-Glycerate [periplasm] + H+ [periplasm] <=> (R)-Glycerate [cytosol] + H+ [cytosol] | several | - | EC55989_3068 or EC55989_3545 | -
Glycolate transport via proton symport, reversible (periplasm) | Glycolate [periplasm] + H+ [periplasm] <=> H+ [cytosol] + Glycolate [cytosol] | several | - | EC55989_3384 | -
Glycolate transport via sodium symport (periplasm) | Sodium [periplasm] + Glycolate [periplasm] => Glycolate [cytosol] + Sodium [cytosol] | several | - | EC55989_4562 | -
Glycerol transport via channel (periplasm) | Glycerol [cytosol] <=> Glycerol [periplasm] | several | - | EC55989_4405 (can also be spontaneous) | -
Glycine transport in via proton symport (periplasm) | H+ [periplasm] + Glycine [periplasm] => Glycine [cytosol] + H+ [cytosol] | several | - | EC55989_4768 or EC55989_1974 | -
GLYt2rpp | H+ [periplasm] + Glycine [periplasm] <=> H+ [cytosol] + Glycine [cytosol] | several | - | - | -
Glycine transport in via sodium symport (periplasm) | Glycine [periplasm] + Sodium [periplasm] => Sodium [cytosol] + Glycine [cytosol] | several | - | EC55989_0007 | -
Guanosine transport in via proton symport (periplasm) | H+ [periplasm] + Guanosine [periplasm] => Guanosine [cytosol] + H+ [cytosol] | several | - | EC55989_3257 | -
Guanine transport in via proton symport (periplasm) | H+ [periplasm] + Guanine [periplasm] => Guanine [cytosol] + H+ [cytosol] | several | - | EC55989_4121 | -
Guanine transport via diffusion (periplasm) | Guanine [periplasm] <=> Guanine [cytosol] | several | - | - | -
H2O transport via diffusion (periplasm) | H2O [periplasm] <=> H2O [cytosol] | several | - | EC55989_0920 (can also be spontaneous) | -
H2s transport (periplasm) | Hydrogen sulfide [cytosol] => Hydrogen sulfide [periplasm] | several | - | none (spontaneous) | -
Hydrogen transport diffusion (periplasm) | H2 [periplasm] <=> H2 [cytosol] | several | - | none (spontaneous) | -
3-hydroxycinnamic acid transport via proton symport, reversible (periplasm) | H+ [periplasm] + 3-hydroxycinnamic acid [periplasm] <=> 3-hydroxycinnamic acid [cytosol] + H+ [cytosol] | several | - | EC55989_0360 | -
L-histidine transport via ABC system (periplasm) | L-Histidine [periplasm] + H2O [cytosol] + ATP [cytosol] => Phosphate [cytosol] + H+ [cytosol] + ADP [cytosol] + L-Histidine [cytosol] | several | 3.6.3.21 | EC55989_2553 and EC55989_2551 and EC55989_2550 and EC55989_2552 | -
L-histidine reversible transport via proton symport (periplasm) | H+ [periplasm] + L-Histidine [periplasm] <=> L-Histidine [cytosol] + H+ [cytosol] | several | - | EC55989_0105 | -
L-homoserineserine efflux via proton symport | H+ [periplasm] + L-Homoserine [cytosol] => H+ [cytosol] + L-Homoserine [periplasm] | several | - | EC55989_0857 or EC55989_4301 | -
3-(3-hydroxyphenyl)propionate transport via proton symport, reversible (periplasm) | H+ [periplasm] + 3-(3-hydroxy-phenyl)propionate [periplasm] <=> 3-(3-hydroxy-phenyl)propionate [cytosol] + H+ [cytosol] | several | - | EC55989_0360 | -
Hypoxanthine transport (periplasm) | Hypoxanthine [periplasm] <=> Hypoxanthine [cytosol] | several | - | - | -
L-idonate transport via proton symport, reversible (periplasm) | H+ [periplasm] + L-Idonate [periplasm] <=> H+ [cytosol] + L-Idonate [cytosol] | several | 3.6.3 | EC55989_4823 | -
L-isoleucine transport via ABC system (periplasm) | ATP [cytosol] + L-Isoleucine [periplasm] + H2O [cytosol] => Phosphate [cytosol] + ADP [cytosol] + H+ [cytosol] + L-Isoleucine [cytosol] | several | - | EC55989_3862 and EC55989_3863 and EC55989_3865 and EC55989_3868 and EC55989_3864 | -
L-isoleucine reversible transport via proton symport (periplasm) | L-Isoleucine [periplasm] + H+ [periplasm] <=> H+ [cytosol] + L-Isoleucine [cytosol] | several | - | EC55989_0410 | -
Indole transport via proton symport, reversible (periplasm) | Indole [periplasm] + H+ [periplasm] <=> Indole [cytosol] + H+ [cytosol] | several | - | EC55989_3581 | -
Na+/myo-inositol symporter (periplasm) | Sodium [periplasm] + myo-Inositol [periplasm] => Sodium [cytosol] + myo-Inositol [cytosol] | several | - | EC55989_4148 | -
Inosine transport in via proton symport (periplasm) | H+ [periplasm] + Inosine [periplasm] => Inosine [cytosol] + H+ [cytosol] | several | - | EC55989_3257 | -
INSt2rpp | Inosine [periplasm] + H+ [periplasm] <=> Inosine [cytosol] + H+ [cytosol] | several | - | EC55989_2695 | -
Isethionate transport via ABC system (periplasm) | H2O [cytosol] + ATP [cytosol] + Isethionic acid [periplasm] => Isethionic acid [cytosol] + ADP [cytosol] + Phosphate [cytosol] + H+ [cytosol] | several | - | (EC55989_0372 and EC55989_0373 and EC55989_0374) or (EC55989_0985 and EC55989_0982 and EC55989_0983) | -

Subsystem: Transport, Inner Membrane